Cardiolipin Biosynthesis CL(18:0/20:2(11Z,14Z)/18:1(9Z)/20:2(11Z,14Z)) (SMP0213044)

Organism: Homo sapiens
Category: Metabolic

Summary:
Cardiolipin (CL) is an important component of the inner mitochondrial membrane where it constitutes about 20% of the total lipid composition. It is essential for the optimal function of numerous enzymes that are involved in mitochondrial energy metabolism (Wikipedia). Cardiolipin biosynthesis occurs mainly in the mitochondria, but there also exists an alternative synthesis route for CDP-diacylglycerol that takes place in the endoplasmic reticulum. This second route may supplement this pathway. All membrane-localized enzymes are coloured dark green in the image. First, dihydroxyacetone phosphate (or glycerone phosphate) from glycolysis is used by the cytosolic enzyme glycerol-3-phosphate dehydrogenase [NAD(+)] to synthesize sn-glycerol 3-phosphate. Second, the mitochondrial outer membrane enzyme glycerol-3-phosphate acyltransferase esterifies an acyl-group to the sn-1 position of sn-glycerol 3-phosphate to form 1-acyl-sn-glycerol 3-phosphate (lysophosphatidic acid or LPA). Third, the enzyme 1-acyl-sn-glycerol-3-phosphate acyltransferase converts LPA into phosphatidic acid (PA or 1,2-diacyl-sn-glycerol 3-phosphate) by esterifying an acyl-group to the sn-2 position of the glycerol backbone. PA is then transferred to the inner mitochondrial membrane to continue cardiolipin synthesis. Fourth, magnesium-dependent phosphatidate cytidylyltransferase catalyzes the conversion of PA into CDP-diacylglycerol. Fifth, CDP-diacylglycerol--glycerol-3-phosphate 3-phosphatidyltransferase synthesizes phosphatidylglycerophosphate (PGP). Sixth, phosphatidylglycerophosphatase and protein-tyrosine phosphatase dephosphorylates PGP to form phosphatidylglycerol (PG). Last, cardiolipin synthase catalyzes the synthesis of cardiolipin by transferring a phosphatidyl group from a second CDP-diacylglycerol to PG. It requires a divalent metal cation cofactor.

Reactions among these elements:
1. Dihydroxyacetone phosphate + NADH => Glycerol 3-phosphate + NAD; catalysed by Glycerol-3-phosphate dehydrogenase [NAD(+)], cytoplasmic (GPD1)
2. LysoPA(18:0/0:0) + Eicosadienoyl-CoA => Coenzyme A + PA(18:0/20:2(11Z,14Z)); catalysed by 1-Acyl-sn-glycerol-3-phosphate acyltransferase epsilon

Proteins:
Glycerol-3-phosphate dehydrogenase [NAD(+)], cytoplasmic (GPD1, P21695); 1-Acyl-sn-glycerol-3-phosphate acyltransferase epsilon (AGPAT5, Q9NUQ2); Phosphatidate cytidylyltransferase 2 (CDS2, O95674); CDP-diacylglycerol--glycerol-3-phosphate 3-phosphatidyltransferase, mitochondrial (PGS1, Q32NB8); Phosphatidylglycerophosphatase and protein-tyrosine phosphatase 1 (PTPMT1, Q8WUK0); Cardiolipin synthase (CRLS1, Q9UJA2); Glycerol-3-phosphate acyltransferase

Genes in the diagram:
GPAM

Metabolites:
Coenzyme A; Cytidine monophosphate; Cytidine triphosphate; Dihydroxyacetone phosphate; Eicosadienoyl-CoA; Glycerol 3-phosphate; Heptadecanoyl-CoA; Hydrogen Ion; LysoPA(18:0/0:0); NAD; NADH; PA(18:0/20:2(11Z,14Z)); PG(16:0/16:0); Phosphate; Pyrophosphate; Water

References:
PMID 16678169, PMID 21173190, PMID 22409430, PMID 18238778, PMID 16460752, PMID 24549054, PMID 7772607, PMID 14702039, PMID 17974005